Organism: Rattus norvegicus
Category: Metabolic

Summary:
A triglyceride (TG, triacylglycerol, TAG, or triacylglyceride) is an ester derived from glycerol and three fatty acids. Triglycerides are the main constituents of body fat in humans and other animals, as well as vegetable fat. They are also present in the blood to enable the bidirectional transference of adipose fat and blood glucose from the liver, and are a major component of human skin oils (Wikipedia). De novo biosynthesis of triglycerides is also known as the phosphatidic acid pathway, and it is mainly associated with the liver and adipose tissue. All membrane-localized enzymes are coloured dark green in the image. First, dihydroxyacetone phosphate (or glycerone phosphate) from glycolysis is used by the cytosolic enzyme glycerol-3-phosphate dehydrogenase [NAD(+)] to synthesize sn-glycerol 3-phosphate. Second, the mitochondrial outer membrane enzyme glycerol-3-phosphate acyltransferase esterifies an acyl-group to the sn-1 position of sn-glycerol 3-phosphate to form 1-acyl-sn-glycerol 3-phosphate (lysophosphatidic acid or LPA). The next three steps are localized to the endoplasmic reticulum membrane. The enzyme 1-acyl-sn-glycerol-3-phosphate acyltransferase converts LPA into phosphatidic acid (1,2-diacyl-sn-glycerol 3-phosphate) by esterifying an acyl-group to the sn-2 position of the glycerol backbone. Next, magnesium-dependent phosphatidate phosphatase catalyzes the conversion of phosphatidic acid into diacylglycerol. Last, the enzyme diacylglycerol O-acyltransferase synthesizes triacylglycerol from diacylglycerol and a fatty acyl-CoA.

Proteins:
Glycerol-3-phosphate dehydrogenase [NAD(+)] (Gpd1l, D3ZAP9); Glycerol-3-phosphate acyltransferase 2, mitochondrial (Gpat2, D3ZI76); 1-acylglycerol-3-phosphate O-acyltransferase 1; Lipin 2; Diacylglycerol O-acyltransferase 1 (Dgat1, Q9ERM3)

Metabolites:
Anteisoheneicosanoyl-CoA; Coenzyme A; DG(22:0/a-21:0/0:0); Dihydroxyacetone phosphate; Docosanoyl-CoA; Glycerol 3-phosphate; Hydrogen Ion; Isononadecanoyl-CoA; LPA(22:0/0:0); NAD; NADH; PA(22:0/a-21:0); Phosphate; TG(22:0/a-21:0/i-19:0); Water

Steps:
1. NADH + Dihydroxyacetone phosphate + Hydrogen Ion => NAD + Glycerol 3-phosphate; enzyme: Glycerol-3-phosphate dehydrogenase [NAD(+)], cytoplasmic (Gpd1l)
2. Docosanoyl-CoA + Glycerol 3-phosphate => Coenzyme A + LPA(22:0/0:0); enzyme: Glycerol-3-phosphate acyltransferase 2, mitochondrial (Gpat2)
3. Transport: LPA(22:0/0:0) [Mitochondrial Outer Membrane] => LPA(22:0/0:0) [Endoplasmic Reticulum Membrane]
4. Anteisoheneicosanoyl-CoA + LPA(22:0/0:0) => Coenzyme A + PA(22:0/a-21:0); enzyme: 1-acylglycerol-3-phosphate O-acyltransferase 1
5. Water + PA(22:0/a-21:0) => DG(22:0/a-21:0/0:0) + Phosphate; enzyme: Lipin 2
6. DG(22:0/a-21:0/0:0) + Isononadecanoyl-CoA => Coenzyme A + TG(22:0/a-21:0/i-19:0); enzyme: Diacylglycerol O-acyltransferase (Dgat1)

Linked pathways:
Glycolysis via Dihydroxyacetone phosphate

Pathway: De Novo Triacylglycerol Biosynthesis TG(22:0/a-21:0/i-19:0) (SMP0106263, PW107304)